Ruminococcus gnavus ATCC 29149 (medlocklab/iterative_pfba), a genome-scale metabolic model of Mediterraneibacter gnavus ATCC 29149: subsystems with one or two reactions
The model file names no subsystems; reactions are grouped by the subsystem or pathway that their identifiers have in BiGG, VMH, KEGG or MetaCyc, so a group may be only a fragment of its pathway.

methylglyoxal degradation VI
1. (R)-Propane-1,2-diol:NAD+ oxidoreductase, EC 1.1.1.77
   NAD + (R)-1,2-Propanediol <-> NADH + H+ + D-Lactaldehyde  (cytosol)
   Genes: 411470__SBML_DOT)SBML_DOT__peg_._736

thiocyanate degradation II
1. thiocyanate aminohydrolase, EC 3.5.5.8
   H2O + 2 H+ + Thiocyanate <-> NH3 + Carbonyl sulfide  (cytosol)
   Genes: 411470__SBML_DOT)SBML_DOT__peg_._362 or 411470__SBML_DOT)SBML_DOT__peg_._363

S-adenosyl-L-methionine cycle I
1. S-ribosylhomocysteine lyase, EC 4.4.1.21
   S-Ribosylhomocysteine -> Homocysteine + 4-5-dihydroxy-2-3-pentanedione  (cytosol)
   Genes: 411470__SBML_DOT)SBML_DOT__peg_._1038

superpathway of purines degradation in plants
1. Guanosine aminohydrolase, EC 3.5.4.15
   H2O + H+ + Guanosine <-> NH3 + Xanthosine  (cytosol)
   Genes: 411470__SBML_DOT)SBML_DOT__peg_._754

superpathway of (Kdo)2-lipid A biosynthesis
1. D-arabinose-5-phosphate aldose-ketose-isomerase, EC 5.3.1.13
   D-Arabinose5-phosphate <-> D-Ribulose5-phosphate  (cytosol)
   Genes: 411470__SBML_DOT)SBML_DOT__peg_._3090

Ethylbenzene degradation
1. 2-Hydroxy-6-oxo-octa-2,4-dienoate acylhydrolase, EC 3.7.1.-
   H2O + 2-Hydroxy-6-oxo-octa-2,4-dienoate <-> H+ + Propionate + Oxopent-4-enoate  (cytosol)
   Genes: 411470__SBML_DOT)SBML_DOT__peg_._1193

(aminomethyl)phosphonate degradation
1. diphosphate phosphohydrolase, EC 3.6.1.1
   H2O + PPi -> 2 Phosphate + H+  (cytosol)
   Genes: 411470__SBML_DOT)SBML_DOT__peg_._188

Selenocompound metabolism
1. ATP:selenate adenylyltransferase, EC 2.7.7.4
   ATP + Selenate <-> PPi + H+ + Adenylylselenate  (cytosol)
   Genes: 411470__SBML_DOT)SBML_DOT__peg_._2512
2. ATP:selenide, water phosphotransferase, EC 2.7.9.3
   H2O + ATP + Selenide <-> Phosphate + AMP + 2 H+ + Selenophosphate  (cytosol)
   Genes: 411470__SBML_DOT)SBML_DOT__peg_._3585

Phosphonate and phosphinate metabolism
1. CTP:ethanolamine-phosphate cytidylyltransferase, EC 2.7.7.14
   CTP + Ciliatine <-> PPi + H+ + CMPciliatine  (cytosol)
   Genes: 411470__SBML_DOT)SBML_DOT__peg_._681

Ascorbate and aldarate metabolism
1. galactarate hydro-lyase (5-dehydro-4-deoxy-D-glucarate-forming), EC 4.2.1.42
   D-Mucic acid -> H2O + 5-Dehydro-4-deoxy-D-glucarate  (cytosol)
   Genes: 411470__SBML_DOT)SBML_DOT__peg_._3652
2. rxn07493, EC 2.7.7.-, 2.7.7.69
   Phosphate + H+ + GDP-L-galactose <-> GDP + L-Galactose 1-phosphate  (cytosol)
   Genes: 411470__SBML_DOT)SBML_DOT__peg_._2227

2-deoxy-D-glucose 6-phosphate degradation
1. 2-deoxy-D-gluconate 3-dehydrogenase, EC 1.1.1.125
   NAD + 2-Deoxy-D-gluconate <-> NADH + H+ + 3-Dehydro-2-deoxy-D-gluconate  (cytosol)
   Genes: 411470__SBML_DOT)SBML_DOT__peg_._3091

pyruvate fermentation to opines
1. N-(D-1-carboxyethyl)-beta-alanine:NAD+ oxidoreductase (beta-alanine-forming), EC 1.5.1.26
   H2O + NAD + beta-Alanopine <-> NADH + Pyruvate + H+ + beta-Alanine  (cytosol)
   Genes: 411470__SBML_DOT)SBML_DOT__peg_._1238

L-proline biosynthesis II (from arginine)
1. L-Citrulline N5-carbamoyldihydrolase, EC 3.5.1.20
   H2O + 2 H+ + Citrulline <-> CO2 + NH3 + Ornithine  (cytosol)
   Genes: 411470__SBML_DOT)SBML_DOT__peg_._2877 or 411470__SBML_DOT)SBML_DOT__peg_._419

poly(ribitol phosphate) wall teichoic acid biosynthesis I (B. subtilis)
1. UDP-N-acetyl-D-mannosamine:N-acetyl-beta-D-glucosaminyldiphosphoundecaprenol beta-1,4-N-acetylmannosaminyltransferase, EC 2.4.1.187
   UDP-N-acetyl-D-mannosamine + Undecaprenyl diphospho N-acetyl-glucosamine <-> UDP + N-Acetyl-beta-D-mannosaminyl-1,4-N-acetyl-D- glucosaminyldiphosphoundecaprenol  (cytosol)
   Genes: 411470__SBML_DOT)SBML_DOT__peg_._43

fructan biosynthesis
1. sucrose:sucrose 1'-beta-D-fructosyltransferase, EC 2.4.1.99
   2 Sucrose <-> D-Glucose + 1F-beta-D-Fructosylsucrose  (cytosol)
   Genes: 411470__SBML_DOT)SBML_DOT__peg_._2102

citrate lyase activation
1. ATP:3'-dephospho-CoA 5-triphosphoribosyltransferase, EC 2.4.2.52, 2.7.8.25
   ATP + Dephospho-CoA <-> Adenine + 2'-(5''-triphosphoribosyl)-3'-dephospho-CoA  (cytosol)
   Genes: 411470__SBML_DOT)SBML_DOT__peg_._2358

Clavulanic acid biosynthesis
1. rxn03762, EC 2.5.1.66
   L-Arginine + Glyceraldehyde3-phosphate <-> Phosphate + H+ + L-N2-(2-Carboxyethyl)arginine  (cytosol)
   Genes: 411470__SBML_DOT)SBML_DOT__peg_._2677

Ether lipid metabolism
1. rxn07261, EC 2.7.8.1
   CMP + 2 H+ + Plasmenylethanolamine <-> CDPethanolamine + 1-Alkenyl-2-acylglycerol  (cytosol)
   Genes: 411470__SBML_DOT)SBML_DOT__peg_._1084
2. CDPethanolamine:1-alkyl-2-acylglycerol ethanolaminephosphotransferase, EC 2.7.8.1
   CDPethanolamine + 1-Alkyl-2-acylglycerol <-> CMP + 2 H+ + 1-Alkyl-2-acylglycerophosphoethanolamine  (cytosol)
   Genes: 411470__SBML_DOT)SBML_DOT__peg_._1084

Cyanoamino acid metabolism
1. formamide hydro-lyase (cyanide-forming), EC 2.7.1.59, 4.2.1.66, 5.1.3.8
   Formamide <-> H2O + HCN  (cytosol)
   Genes: 411470__SBML_DOT)SBML_DOT__peg_._160
2. (Z)-phenylacetaldehyde-oxime hydro-lyase, EC 4.99.1.7
   (Z)-Phenylacetaldehyde oxime <-> H2O + Benzyl cyanide  (cytosol)
   Genes: 411470__SBML_DOT)SBML_DOT__peg_._318

succinoglycan biosynthesis
1. UDP galactose:undecaprenyl-phosphate galactose phosphotransferase, EC 2.7.8.6
   UDP-galactose + Undecaprenylphosphate <-> UMP + alpha-D-Galactosyl-diphosphoundecaprenol  (cytosol)
   Genes: 411470__SBML_DOT)SBML_DOT__peg_._29

Aminobenzoate degradation
1. rxn07622, EC 3.7.1.-
   H2O + Dihydrophloroglucinol <-> H+ + 3-Hydroxy-5-oxohexanoate  (cytosol)
   Genes: 411470__SBML_DOT)SBML_DOT__peg_._1193
2. 4-hydroxybenzoate carboxy-lyase (phenol-forming), EC 4.1.1.61
   H+ + 4-Hydroxybenzoate <-> CO2 + Phenol  (cytosol)
   Genes: 411470__SBML_DOT)SBML_DOT__peg_._916

DDT degradation
1. rxn06905, EC 3.7.1.-
   H2O + 6-Oxo-2-hydroxy-7-(4'-chlorophenyl)-3,8,8-trichloroocta-2E,4E,7E- trienoate <-> H+ + 2-(4'-Chlorophenyl)-3,3-dichloropropenoate + 2-Hydroxy-3-chloropenta-2,4-dienoate  (cytosol)
   Genes: 411470__SBML_DOT)SBML_DOT__peg_._1193

superpathway of chorismate metabolism
1. GTP 7,8-8,9-dihydrolase, EC 3.5.4.16
   H2O + GTP -> Formate + H+ + 7,8-Dihydroneopterin 3'-triphosphate  (cytosol)
   Genes: 411470__SBML_DOT)SBML_DOT__peg_._1274 or 411470__SBML_DOT)SBML_DOT__peg_._1275
2. 1,4-dihydroxy-2-naphthoate octaprenyltransferase, EC 2.5.1.74
   1-4-Dihydroxy-2-naphthoate + Farnesylfarnesylgeraniol -> 2-Demethylmenaquinol 8 + PPi + CO2  (cytosol)

Chloroalkane and chloroalkene degradation
1. trans-3-Chloro-2-propene-1-ol:NAD+ oxidoreductase, EC 1.1.1.1
   NAD + trans-3-Chloro-2-propene-1-ol <-> NADH + H+ + 3-Chloroallyl aldehyde  (cytosol)
   Genes: 411470__SBML_DOT)SBML_DOT__peg_._1713 or 411470__SBML_DOT)SBML_DOT__peg_._1938
2. cis-3-Chloro-2-propene-1-ol:NAD+ oxidoreductase, EC 1.1.1.1
   NAD + cis-3-Chloro-2-propene-1-ol <-> NADH + H+ + cis-3-Chloroallyl aldehyde  (cytosol)
   Genes: 411470__SBML_DOT)SBML_DOT__peg_._1713 or 411470__SBML_DOT)SBML_DOT__peg_._1938

Butanoate metabolism
1. (R)-Acetoin racemase, EC 5.1.2.4
   ACTN <-> (S)-Acetoin  (cytosol)
   Genes: 411470__SBML_DOT)SBML_DOT__peg_._1321 or 411470__SBML_DOT)SBML_DOT__peg_._2417
2. rxn02527, EC 1.1.1.-
   NADH + H+ + Butanal <-> NAD + n-Butanol  (cytosol)
   Genes: 411470__SBML_DOT)SBML_DOT__peg_._2278 or 411470__SBML_DOT)SBML_DOT__peg_._3633

rubber biosynthesis
1. Farnesyl diphosphate:Isopentenyl diphosphate farnesyl cistransferase, EC 2.5.1.-
   Isopentenyldiphosphate + Farnesyldiphosphate -> PPi + H+ + trans,trans,cis-Geranylgeranyl diphosphate  (cytosol)
   Genes: 411470__SBML_DOT)SBML_DOT__peg_._3560

sophoraflavanone G biosynthesis
1. dimethylallyl-diphosphate:leachianone-G 2''-dimethylallyltransferase, EC 2.5.1.71
   DMAPP + Leachianone G <-> PPi + H+ + Sophoraflavanone G  (cytosol)
   Genes: 411470__SBML_DOT)SBML_DOT__peg_._642

galactitol degradation
1. galactitol-1-phosphate:NAD+ oxidoreductase, EC 1.1.1.251
   NAD + Galactitol 1-phosphate <-> NADH + L-Tagatose 6-phosphate  (cytosol)
   Genes: 411470__SBML_DOT)SBML_DOT__peg_._3145

Fatty Acid Degradation
1. primary_alcohol:NAD+ oxidoreductase, EC 1.1.1.1, 1.1.1.71
   NAD + 1-Alcohol <-> NADH + H+ + RCHO  (cytosol)
   Genes: 411470__SBML_DOT)SBML_DOT__peg_._1713 or 411470__SBML_DOT)SBML_DOT__peg_._1938

Tryptophan metabolism
1. rxn03366, EC 1.2.1.-
   H2O + NADP + 5-(2'-Formylethyl)-4,6-dihydroxypicolinate <-> NADPH + 2 H+ + 5-(2'-Carboxyethyl)-4,6-dihydroxypicolinate  (cytosol)
   Genes: 411470__SBML_DOT)SBML_DOT__peg_._1209
2. rxn03365, EC 1.2.1.-
   H2O + NAD + 5-(2'-Formylethyl)-4,6-dihydroxypicolinate <-> NADH + 2 H+ + 5-(2'-Carboxyethyl)-4,6-dihydroxypicolinate  (cytosol)
   Genes: 411470__SBML_DOT)SBML_DOT__peg_._1209

superpathway of phospholipid biosynthesis II (plants)
1. CTP:N-methylethanolamine-phosphate cytidylyltransferase, EC 2.7.7.57
   CTP + N-Methylethanolamine phosphate <-> PPi + CDP-N-methylethanolamine  (cytosol)
   Genes: 411470__SBML_DOT)SBML_DOT__peg_._2963

ATP biosynthesis
1. F(1)-ATPase, EC 3.6.3.14, 7.1.2.2
   ADP [cytosol] + Phosphate [cytosol] + 4 H+ [extracellular] <-> H2O [cytosol] + ATP [cytosol] + 3 H+ [cytosol]
   Genes: 411470__SBML_DOT)SBML_DOT__peg_._2553 and 411470__SBML_DOT)SBML_DOT__peg_._2554 and 411470__SBML_DOT)SBML_DOT__peg_._2555 and 411470__SBML_DOT)SBML_DOT__peg_._2556 and 411470__SBML_DOT)SBML_DOT__peg_._2557

adenosylcobalamin biosynthesis II (aerobic)
1. S-adenosyl-L-methionine:uroporphyrinogen-III C-methyltransferase, EC 2.1.1.107
   S-Adenosyl-L-methionine + UroporphyrinogenIII <-> S-Adenosyl-homocysteine + H+ + Precorrin 1  (cytosol)
   Genes: 411470__SBML_DOT)SBML_DOT__peg_._1171
2. S-adenosyl-L-methionine:precorrin-1 C-methyltransferase, EC 2.1.1.107
   S-Adenosyl-L-methionine + Precorrin 1 <-> S-Adenosyl-homocysteine + Precorrin 2  (cytosol)
   Genes: 411470__SBML_DOT)SBML_DOT__peg_._1171

D-Alanine metabolism
1. alanine racemase, EC 5.1.1.1
   L-Alanine <-> D-Alanine  (cytosol)
   Genes: 411470__SBML_DOT)SBML_DOT__peg_._318
2. D-AlanineD-Alanine ligase (ADP-forming), EC 6.3.2.4
   2 D-Alanine + ATP -> Phosphate + Ala-Ala + H+ + ADP  (cytosol)

Dioxin degradation
1. 2-Hydroxy-6-oxo-(2'-aminophenyl)-hexa-2,4-dienoate benzoylhydrolase, EC 3.7.1.-, 3.7.1.13
   H2O + 2-Hydroxy-6-oxo-(2'-aminophenyl)-hexa-2,4-dienoate <-> H+ + Anthranilate + Oxopent-4-enoate  (cytosol)
   Genes: 411470__SBML_DOT)SBML_DOT__peg_._1193

Caprolactam degradation
1. Cyclohexylamine:oxygen oxidoreductase (deaminating), EC 1.4.3.12
   H2O + O2 + Cyclohexanamine <-> NH3 + H2O2 + Cyclohexanone  (cytosol)
   Genes: 411470__SBML_DOT)SBML_DOT__peg_._2485

Lipopolysaccharide biosynthesis
1. CTP:3-deoxy-D-manno-octulosonate cytidylyltransferase, EC 2.7.7.38
   CTP + KDO -> PPi + H+ + CMP-KDO  (cytosol)
   Genes: 411470__SBML_DOT)SBML_DOT__peg_._3561

superpathway of methylglyoxal degradation
1. D-lactate dehydrogenase, EC 1.1.-.-, 1.1.2.4, 1.1.5.-
   D-Lactate + Ubiquinone-8 -> Pyruvate + Ubiquinol-8  (cytosol)
   Genes: 411470__SBML_DOT)SBML_DOT__peg_._3553

dibenzothiophene desulfurization
1. 2'-hydroxybiphenyl-2-sulfinate sulfohydrolase, EC 3.13.1.3
   H2O + 2'-Hydroxybiphenyl-2-sulfinate <-> Sulfite + 2-Biphenylol  (cytosol)
   Genes: 411470__SBML_DOT)SBML_DOT__peg_._1786

lactose degradation II
1. 3-Ketolactose galactohydrolase, EC 3.2.1.23
   H2O + 3-Ketolactose <-> beta-D-Glucose + 3-Keto-beta-D-galactose  (cytosol)
   Genes: 411470__SBML_DOT)SBML_DOT__peg_._1674 or 411470__SBML_DOT)SBML_DOT__peg_._2471 or 411470__SBML_DOT)SBML_DOT__peg_._2530 or 411470__SBML_DOT)SBML_DOT__peg_._3006 or 411470__SBML_DOT)SBML_DOT__peg_._3065 or 411470__SBML_DOT)SBML_DOT__peg_._604

ophiobolin F biosynthesis
1. geranylgeranyl-diphosphate:isopentenyl-diphosphate transtransferase, EC 2.5.1.81
   Isopentenyldiphosphate + Geranylgeranyl diphosphate -> PPi + H+ + pendp  (cytosol)
   Genes: 411470__SBML_DOT)SBML_DOT__peg_._788

phenylmercury acetate degradation
1. Hg:NADP+ oxidoreductase, EC 1.16.1.1
   NADP + Hg <-> NADPH + H+ + Hg2+  (cytosol)
   Genes: 411470__SBML_DOT)SBML_DOT__peg_._3122

aerobic respiration I (cytochrome c)
1. fumarate reductase complex (i.e. FRD, involved in anaerobic respiration, repressed in aerobic respiration), EC 1.3.5.1, 1.3.99.1
   Succinate + Ubiquinone-8 <-> Fumarate + Ubiquinol-8  (cytosol)
   Genes: 411470__SBML_DOT)SBML_DOT__peg_._2393 or (411470__SBML_DOT)SBML_DOT__peg_._2392 and 411470__SBML_DOT)SBML_DOT__peg_._2393)

Metabolism of xenobiotics by cytochrome P450
1. Trichloroethanol:NAD+ oxidoreductase, EC 1.1.1.1
   NADH + H+ + Chloral hydrate <-> H2O + NAD + Trichloroethanol  (cytosol)
   Genes: 411470__SBML_DOT)SBML_DOT__peg_._1713 or 411470__SBML_DOT)SBML_DOT__peg_._1938

Glycosphingolipid biosynthesis - ganglio series
1. CMP-N-acetylneuraminate:alpha-N-acetylneuraminyl-2,3-beta-D-galactoside alpha-2,8-N-acetylneuraminyltransferase, EC 2.4.99.8
   CMP-N-acetylneuraminate + GM3 <-> CMP + H+ + GD3  (cytosol)
   Genes: 411470__SBML_DOT)SBML_DOT__peg_._885
2. D-Galactosyl-N-acetyl-D-galactosaminyl-(N-acetylneuraminyl)-D- galactosyl-D-glucosylceramide galactohydrolase, EC 3.2.1.23
   H2O + GM1 <-> Galactose + GM2  (cytosol)
   Genes: 411470__SBML_DOT)SBML_DOT__peg_._1674 or 411470__SBML_DOT)SBML_DOT__peg_._2471 or 411470__SBML_DOT)SBML_DOT__peg_._2530 or 411470__SBML_DOT)SBML_DOT__peg_._3006 or 411470__SBML_DOT)SBML_DOT__peg_._3065 or 411470__SBML_DOT)SBML_DOT__peg_._604

L-lysine biosynthesis V
1. rxn04658, EC 1.2.1.-
   NADPH + H+ + N2-Acetyl-L-aminoadipyl-delta-phosphate -> NADP + Phosphate + N2-Acetyl-L-aminoadipate semialdehyde  (cytosol)
   Genes: 411470__SBML_DOT)SBML_DOT__peg_._1209

Sesquiterpenoid and triterpenoid biosynthesis
1. (2E,6E)-farnesyl-diphosphate lyase [(3E,6E)-alpha-farnesene-forming], EC 4.2.3.46
   Farnesyldiphosphate <-> PPi + H+ + alpha-Farnesene  (cytosol)
   Genes: 411470__SBML_DOT)SBML_DOT__peg_._300

Carbon fixation pathways in prokaryotes
1. Succinate:(acceptor) oxidoreductase, EC 1.3.99.1
   Fumarate + FADH2 -> FAD + Succinate + H+  (cytosol)
   Genes: 411470__SBML_DOT)SBML_DOT__peg_._2392 and 411470__SBML_DOT)SBML_DOT__peg_._2393

sedoheptulose bisphosphate bypass
1. ATP:Sedoheptulose 7-phosphate 1-phosphotransferase, EC 2.7.1.11
   ATP + Sedoheptulose7-phosphate <-> ADP + H+ + Sedoheptulose 1,7-bisphosphate  (cytosol)
   Genes: 411470__SBML_DOT)SBML_DOT__peg_._2090 or 411470__SBML_DOT)SBML_DOT__peg_._2212

L-cysteine degradation III
1. 3-mercaptopyruvate:cyanide sulfurtransferase, EC 2.8.1.2
   HCN + Mercaptopyruvate <-> Pyruvate + H+ + Thiocyanate  (cytosol)
   Genes: 411470__SBML_DOT)SBML_DOT__peg_._2949

Monoterpenoid biosynthesis
1. geranyl-diphosphate diphosphate-lyase [(3R)-linalool-forming], EC 4.2.3.26
   H2O + Geranyldiphosphate <-> PPi + H+ + Linalool  (cytosol)
   Genes: 411470__SBML_DOT)SBML_DOT__peg_._1028 or 411470__SBML_DOT)SBML_DOT__peg_._655

2'-deoxymugineic acid phytosiderophore biosynthesis
1. S-adenosyl-L-methionine:S-adenosyl-L-methionine 3-amino-3-carboxypropyltransferase, EC 2.5.1.43
   3 S-Adenosyl-L-methionine <-> 4 H+ + 3 5-Methylthioadenosine + Nicotianamine  (cytosol)
   Genes: 411470__SBML_DOT)SBML_DOT__peg_._225

superpathway of pentose and pentitol degradation
1. D-Arabinonate hydro-lyase, EC 4.2.1.5
   D-Arabinonate <-> H2O + 2-Dehydro-3-deoxy-D-xylonate  (cytosol)
   Genes: 411470__SBML_DOT)SBML_DOT__peg_._746

enterobacterial common antigen biosynthesis
1. UDP-N-acetyl-D-glucosamine:undecaprenyl-phosphate N-acetyl-D-glucosamine phosphotransferase, EC 2.7.8.33
   UDP-N-acetylglucosamine + Undecaprenylphosphate -> UMP + Undecaprenyl diphospho N-acetyl-glucosamine  (cytosol)

superpathway of ergosterol biosynthesis I
1. Squalene synthase, EC 2.5.1.21
   H+ + NADP + 2 PPi + Supraene -> 2 Farnesyldiphosphate + NADPH  (cytosol)

L-isoleucine degradation I
1. (S)-3-methyl-2-oxopentanoate:NAD+ 2-oxidoreductase (CoA-methylbutanoylating), EC 1.2.1.-, 1.2.1.25
   NAD + 3MOP + CoA -> NADH + CO2 + 2-Methylbutyryl-CoA  (cytosol)

L-leucine degradation I
1. 4-methyl-2-oxopentanoate:NAD+ oxidoreductase (CoA-mehtylpropanoylating), EC 1.2.1.25
   NAD + CoA + 4MOP -> NADH + CO2 + Isovaleryl-CoA  (cytosol)

Sulfur metabolism
1. hydrogen-sulfide:NADP+ oxidoreductase, EC 1.8.1.2, 1.8.2.2
   3 H+ + Sulfite + 3 NADPH -> 3 NADP + H2S + 3 H2O  (cytosol)